Methionine and cysteine metabolism in Escherichia coli KTE29
Subsystem of AGORA2 Escherichia coli KTE29, a genome-scale metabolic model of Escherichia coli KTE29, version 2.01. It holds 30 reactions and 42 genes.

- L-homoserine + Succinyl-CoA -> CoA + O-Succinyl-L-homoserine in the cytosol. homoserine O-succinyltransferase (EC 2.3.1.46), encoded by 1169348.3.3955.peg.
- L-cysteine + O-Succinyl-L-homoserine <-> L-cystathionine + H+ + Succinate in the cytosol. O-succinylhomoserine lyase reversible (EC 4.2.99.9), encoded by WEQ_RS03155 or WP_001297633.1.
- L-cystathionine + H2O -> L-homocysteine + Ammonium + Pyruvate in the cytosol. cystathionine b-lyase (EC 4.4.1.8), encoded by 1169348.3.2958_18.peg.
- S-Adenosyl-L-homocysteine + H2O <-> Adenosine + L-homocysteine in the cytosol. Adenosylhomocysteinase (EC 3.3.1.1), encoded by WP_001007142.1.
- L-homocysteine + L-serine -> L-cystathionine + H2O in the cytosol. Cystathionine Beta-Synthase (EC 4.2.1.22), encoded by 1169348.3.2327_5.peg or 1169348.3.2334_5.peg.
- 5-Methyltetrahydrofolate + L-homocysteine -> H+ + L-methionine + 5,6,7,8-Tetrahydrofolate in the cytosol. Methionine Synthase (EC 2.1.1.13), encoded by 1169348.3.3962.peg.
- ATP + H2O + L-methionine -> S-Adenosyl-L-methionine + phosphate + Diphosphate in the cytosol. Methionine Adenosyltransferase (EC 2.5.1.6), encoded by WEQ_RS24350 or WEQ_RS08100.
- 5 Methyltetrahydropteroyltri L glutamate + S-Adenosyl-L-homocysteine + H+ <-> S-Adenosyl-L-methionine + Tetrahydropteroyltri L glutamate in the cytosol. Methyltransferase (EC 2.1.1.-), encoded by WEQ_RS03715 or WP_001584069.1.
- S-Adenosyl-L-methionine + (S)-Coclaurine <-> S-Adenosyl-L-homocysteine + H+ + (S)-N-Methylcoclaurine in the cytosol. S-adenosyl-L-methionine:(S)-coclaurine-N-methyltransferase, encoded by WEQ_RS15260 or WP_001583527.1.
- S-Adenosyl-L-homocysteine + H2O <-> Adenine + S-Ribosyl-L-homocysteine in the cytosol. S-adenosylhomocysteine nucleosidase reversible (EC 3.2.2.9), encoded by WEQ_RS00210 and WEQ_RS00210.
- S-Ribosyl-L-homocysteine -> 4,5-dihydroxy-2,3-pentanedione + L-homocysteine in the cytosol. S-ribosylhomocysteine cleavage enzyme (EC 4.4.1.21), encoded by WP_001130211.1 or WEQ_RS09540.
- 5 Methyltetrahydropteroyltri L glutamate + L-homocysteine -> L-methionine + Tetrahydropteroyltri L glutamate in the cytosol. 5 methyltetrahydropteroyltriglutamate homocysteine S methyltransferase (EC 2.1.1.14), encoded by 1169348.3.3774_18.peg.
- H2O + L-methionine -> 2-Oxobutanoate + Methanethiol + Ammonium in the cytosol. methionine g lyase (EC 4.4.1.11), encoded by WEQ_RS13105.
- H2O + O-Succinyl-L-homoserine <-> 2-Oxobutanoate + H+ + Ammonium + Succinate in the cytosol. O-succinylhomoserine lyase (elimination), reversible (EC 4.2.99.9), encoded by WEQ_RS03155 or WP_001297633.1.
- L-methionine <-> 2-Aminobut-2-enoate + Methanethiol in the cytosol. L-methionine methanethiol-lyase, encoded by WEQ_RS13105.
- L-Methionine Sulfoxide + Reduced thioredoxin <-> H2O + L-methionine + Oxidized thioredoxin in the cytosol. L-methionine-S-oxide reductase, reversible (EC 1.8.4.13, 1.8.4.14), encoded by WEQ_RS01735.
- O-Acetyl-L-serine + Reduced thioredoxin + thiosulfate(2-) <-> Acetate + L-cysteine + H+ + Sulfite + Oxidized thioredoxin in the cytosol. cysteine synthase (Thiosulfate) (EC 2.5.1.47), encoded by WEQ_RS10735.
- L-cysteine + H2O -> Hydrogen sulfide + Ammonium + Pyruvate in the cytosol. Cysteine Desulfhydrase (EC 4.4.1.1), encoded by WP_000763931.1 or WEQ_RS07695.
- O-Acetyl-L-serine + Hydrogen sulfide -> Acetate + L-cysteine + H+ in the cytosol. cysteine synthase (EC 2.5.1.47), encoded by 1169348.3.2327_5.peg or 1169348.3.2334_5.peg.
- 2-Oxoglutarate + L-cysteine <-> L-glutamate + 3-mercaptopyruvate in the cytosol. Cysteine Transaminase (EC 2.6.1.1, 2.6.1.3), encoded by WP_000612044.1.
- 2-keto-4-methylthiobutyrate + L-glutamate -> 2-Oxoglutarate + L-methionine in the cytosol. 2-keto-4-methylthiobutyrate transamination (EC 2.6.1.5, 2.6.1.57), encoded by WEQ_RS19655.
- 3-mercaptopyruvate + Sulfite -> Pyruvate + thiosulfate(2-) in the cytosol. 3-Mercaptopyruvate:Cyanide Sulfurtransferase (EC 2.8.1.2), encoded by WEQ_RS18885 or WP_000951213.1.
- 3-Sulfolactate <-> H+ + Pyruvate + Sulfite in the cytosol. 3-sulfolactate bisulfite-lyase, encoded by WEQ_RS14470 or WP_001237796.1.
- 3-Mercaptolactate + NAD+ <-> H+ + 3-mercaptopyruvate + NADH in the cytosol. 3-Mercaptolactate:NAD+ Oxidoreductase (EC 1.1.1.27), encoded by WEQ_RS04850.
- hydrogen cyanide + 3-mercaptopyruvate -> H+ + Pyruvate + thiocyanate in the cytosol. 3-Mercaptopyruvate Sulfurtransferase (EC 2.8.1.2), encoded by WEQ_RS18885 or WP_000951213.1.
- O-Acetyl-L-homoserine + L-cysteine -> Acetate + L-cystathionine + H+ in the cytosol. O-Acetyl-L-homoserine succinate-lyase (adding cysteine) (EC 2.5.1.48), encoded by 1169348.3.3888.peg.
- 3 S-Adenosyl-L-methionine <-> 3 5-Methylthioadenosine + 4 H+ + Nicotianamine in the cytosol. S-adenosyl-L-methionine:S-adenosyl-L-methionine 3-amino-3-carboxypropyltransferase, encoded by WEQ_RS10735.
- Phosphoadenosine phosphosulfate + Reduced thioredoxin -> 2 H+ + adenosine 3,5-bismonophosphate(4-) + Sulfite + Oxidized thioredoxin in the cytosol. RE3009C, encoded by (WEQ_RS09155 and unknown gene) or (WP_000526492.1 or WP_000534648.1 or WP_000213028.1).
- Acetyl-CoA + L-serine -> O-Acetyl-L-serine + CoA in the cytosol. Serine acetyltransferase (EC 2.3.1.30), encoded by 1169348.3.216_4.peg or 1169348.3.3551_1.peg.
- L-serine -> Ammonium + Pyruvate in the cytosol. L-Serine Ammonia-Lyase Ec:4.3.1.17, encoded by WP_000624298.1 or WP_000622115.1 or ((WEQ_RS07205 or WEQ_RS13705 or WEQ_RS08980) and (WEQ_RS13705 or WEQ_RS08980 or WEQ_RS07205)).

Genes: WEQ_RS03715, WP_001584069.1, WP_001007142.1, WEQ_RS00210, WEQ_RS15260, WP_001583527.1, WEQ_RS10735, WP_000763931.1, WEQ_RS07695, 1169348.3.2327_5.peg, 1169348.3.2334_5.peg, WP_000612044.1, 1169348.3.2958_18.peg, WEQ_RS18885, WP_000951213.1, 1169348.3.3955.peg, WEQ_RS04850, WEQ_RS24350, WEQ_RS08100, 1169348.3.3888.peg, WEQ_RS13105, 1169348.3.3962.peg, WEQ_RS01735, 1169348.3.3774_18.peg, WEQ_RS09155, WP_000526492.1, WP_000534648.1, WP_000213028.1, WP_001130211.1, WEQ_RS09540, 1169348.3.216_4.peg, 1169348.3.3551_1.peg, WEQ_RS03155, WP_001297633.1, WEQ_RS14470, WP_001237796.1, WEQ_RS19655, WP_000624298.1, WP_000622115.1, WEQ_RS07205, WEQ_RS13705, WEQ_RS08980